# Pinene, camphor and geraniol degradation - Hydrogenophaga sp. PBC
KEGG pathway hyb00907
Organism: Hydrogenophaga sp. PBC (Prokaryotes > Bacteria > Betaproteobacteria > Hydrogenophaga)
Genes are placed on KEGG's reference pathway by orthology. The organism may not use every step.
Class: Metabolism > Metabolism of terpenoids and polyketides

[Reactions]
  Geranoyl-CoA => 3-(4-Methylpent-3-en-1-yl)pent-2-enedioyl-CoA. ATP + Geranoyl-CoA + HCO3- <=> ADP + Orthophosphate + 3-(4-Methylpent-3-en-1-yl)pent-2-enedioyl-CoA (R03494, EC 6.4.1.5). Catalysed by geranyl-CoA carboxylase alpha subunit: Q5W_03390, Q5W_16940; geranyl-CoA carboxylase beta subunit: Q5W_03380, Q5W_16955.
  3-(4-Methylpent-3-en-1-yl)pent-2-enedioyl-CoA => 3-Hydroxy-3-(4-methylpent-3-en-1-yl)glutaryl-CoA. 3-Hydroxy-3-(4-methylpent-3-en-1-yl)glutaryl-CoA <=> 3-(4-Methylpent-3-en-1-yl)pent-2-enedioyl-CoA + H2O (R03493, EC 4.2.1.57). Catalysed by isohexenylglutaconyl-CoA hydratase: Q5W_16945.
  3-Hydroxy-3-(4-methylpent-3-en-1-yl)glutaryl-CoA => 7-Methyl-3-oxo-6-octenoyl-CoA. 3-Hydroxy-3-(4-methylpent-3-en-1-yl)glutaryl-CoA <=> 7-Methyl-3-oxo-6-octenoyl-CoA + Acetate (R08090, EC 4.1.3.4). Catalysed by hydroxymethylglutaryl-CoA lyase: Q5W_00185, Q5W_13815.
  7-Methyl-3-oxo-6-octenoyl-CoA => 5-Methylhex-4-enoyl-CoA. 7-Methyl-3-oxo-6-octenoyl-CoA + CoA <=> 5-Methylhex-4-enoyl-CoA + Acetyl-CoA (R08091, EC 2.3.1.16). Catalysed by acetyl-CoA acyltransferase: Q5W_17065.
  (2E)-5-Methylhexa-2,4-dienoyl-CoA => 3-Hydroxy-5-methylhex-4-enoyl-CoA. (2E)-5-Methylhexa-2,4-dienoyl-CoA + H2O <=> 3-Hydroxy-5-methylhex-4-enoyl-CoA (R08093, EC 4.2.1.17). Catalysed by enoyl-CoA hydratase: Q5W_16240, Q5W_20105; 3-hydroxyacyl-CoA dehydrogenase / enoyl-CoA hydratase / 3-hydroxybutyryl-CoA epimerase: Q5W_11620.
  3-Hydroxy-5-methylhex-4-enoyl-CoA => 5-Methyl-3-oxo-4-hexenoyl-CoA. 3-Hydroxy-5-methylhex-4-enoyl-CoA + NAD+ <=> 5-Methyl-3-oxo-4-hexenoyl-CoA + NADH + H+ (R08094, EC 1.1.1.35). Catalysed by 3-hydroxyacyl-CoA dehydrogenase / enoyl-CoA hydratase / 3-hydroxybutyryl-CoA epimerase: Q5W_11620.
  5-Methyl-3-oxo-4-hexenoyl-CoA => 3-Methylcrotonyl-CoA. 5-Methyl-3-oxo-4-hexenoyl-CoA + CoA <=> 3-Methylcrotonyl-CoA + Acetyl-CoA (R08095, EC 2.3.1.16). Catalysed by acetyl-CoA acyltransferase: Q5W_17065.
  cis-2-Methyl-5-isopropylhexa-2,5-dienoyl-CoA => 3-Hydroxy-2,6-dimethyl-5-methylene-heptanoyl-CoA. cis-2-Methyl-5-isopropylhexa-2,5-dienoyl-CoA + H2O <=> 3-Hydroxy-2,6-dimethyl-5-methylene-heptanoyl-CoA (R06411, EC 4.2.1.17). Catalysed by enoyl-CoA hydratase: Q5W_16240, Q5W_20105; 3-hydroxyacyl-CoA dehydrogenase / enoyl-CoA hydratase / 3-hydroxybutyryl-CoA epimerase: Q5W_11620.
  trans-2-Methyl-5-isopropylhexa-2,5-dienoyl-CoA => 3-Hydroxy-2,6-dimethyl-5-methylene-heptanoyl-CoA. trans-2-Methyl-5-isopropylhexa-2,5-dienoyl-CoA + H2O <=> 3-Hydroxy-2,6-dimethyl-5-methylene-heptanoyl-CoA (R06412, EC 4.2.1.17). Catalysed by enoyl-CoA hydratase: Q5W_16240, Q5W_20105; 3-hydroxyacyl-CoA dehydrogenase / enoyl-CoA hydratase / 3-hydroxybutyryl-CoA epimerase: Q5W_11620.
  Links (R)-(+)-Citronellal and Citronellate. (R)-(+)-Citronellal + NAD+ + H2O <=> Citronellate + NADH + H+ (R08087, EC 1.2.1.-). Catalysed by citronellol/citronellal dehydrogenase: Q5W_16960.
  Citronellyl-CoA => Geranoyl-CoA. Citronellyl-CoA + Acceptor <=> Geranoyl-CoA + Reduced acceptor (R08089, EC 1.3.99.-). Catalysed by citronellyl-CoA dehydrogenase: Q5W_03385, Q5W_16950.
  Links (S)-(-)-Citronellal and Citronellate. (S)-(-)-Citronellal + NAD+ + H2O <=> Citronellate + NADH + H+ (R08096, EC 1.2.1.-). Catalysed by citronellol/citronellal dehydrogenase: Q5W_16960.
  Links beta-Citronellol and (R)-(+)-Citronellal. beta-Citronellol + NAD+ <=> (R)-(+)-Citronellal + NADH + H+ (R10125, EC 1.1.1.-). Catalysed by citronellol/citronellal dehydrogenase: Q5W_16960.
  Links (-)-Citronellol and (S)-(-)-Citronellal. (-)-Citronellol + NAD+ <=> (S)-(-)-Citronellal + NADH + H+ (R10126, EC 1.1.1.-). Catalysed by citronellol/citronellal dehydrogenase: Q5W_16960.
